One subsystem of 82135.15 (emmamglass/ProbioticsAndWomensHealth), a genome-scale metabolic model of Fannyhessea vaginae: 15 reactions and 10 genes.
The model file names no subsystems; reactions are grouped by the subsystem or pathway that their identifiers have in BiGG, VMH, KEGG or MetaCyc, so a group may be only a fragment of its pathway.
The model names genes by KEGG entries, such as ols:Olsu_0937. These are probably homologs, not this organism's own genes.

1. RXN-6321, EC 2.1.2.10
   5-Formyltetrahydrofolate + H+ => 5-10-Methenyltetrahydrofolate + H2O  (cytosol)
   Genes: ols:Olsu_0937

2. Methenyltetrahydrofolate Cyclohydrolase, EC 3.5.4.9
   H+ + 10-Formyltetrahydrofolate <=> H2O + 5-10-Methenyltetrahydrofolate  (cytosol)
   Genes: shi:Shel_24890

3. Methylenetetrahydrofolate Dehydrogenase (Nadp+), EC 1.5.1.5
   NADPH + 5-10-Methenyltetrahydrofolate <=> NADP + 5-10-Methylenetetrahydrofolate  (cytosol)
   Genes: shi:Shel_24890

4. N2-Formyl-N1-(5-phospho-D-ribosyl)glycinamide formyltransferase, EC 2.1.2.2
   2 H+ + Tetrahydrofolate + N-Formyl-GAR <=> H2O + 5-10-Methenyltetrahydrofolate + GAR  (cytosol)
   Genes: acg:AWM71_00905

5. 5-Formiminotetrahydrofolate ammonia-lyase (cyclizing), EC 4.3.1.4
   5-Formiminotetrahydrofolate + 2 H+ <=> NH3 + 5-10-Methenyltetrahydrofolate  (cytosol)
   Genes: ttr:Tter_0694

6. 5-Formyltetrahydrofolate Cyclo-Ligase, EC 6.3.3.2
   ATP + 5-Formyltetrahydrofolate => ADP + Phosphate + 5-10-Methenyltetrahydrofolate  (cytosol)
   Genes: ipo:Ilyop_2595

7. 5-Formyltetrahydrofolate:L-glutamate N-formiminotransferase, EC 2.1.2.5
   L-Glutamate + 5-Formyltetrahydrofolate => N-Formyl-L-glutamate + H+ + Tetrahydrofolate  (cytosol)
   Genes: ttr:Tter_0694

8. 10-Formyltetrahydrofolate:L-methionyl-tRNA N-formyltransferase, EC 2.1.2.9
   10-Formyltetrahydrofolate + L-Methionyl-tRNA <=> Tetrahydrofolate + N-Formylmethionyl-tRNA + H+  (cytosol)
   Genes: apv:Apar_0867 or srb:P148_SR1C001G0826 or thef:E1B22_08265

9. Formate--Tetrahydrofolate Ligase, EC 6.3.4.3
   ATP + Formate + Tetrahydrofolate <=> ADP + Phosphate + 10-Formyltetrahydrofolate  (cytosol)
   Genes: apv:Apar_0621

10. 5,6,7,8-Tetrahydrofolate:Nadp+ Oxidoreductase, EC 1.5.1.3
   Folate + 2 NADPH + 2 H+ <=> 2 NADP + Tetrahydrofolate  (cytosol)
   Genes: ols:Olsu_0804

11. 5,6,7,8-tetrahydrofolate:NADP+ oxidoreductase, EC 1.5.1.3
   NADP + Tetrahydrofolate <=> NADPH + H+ + Dihydrofolate  (cytosol)
   Genes: ols:Olsu_0804

12. Dihydrofolate:NAD+ oxidoreductase, EC 1.5.1.3
   NAD + Dihydrofolate <=> NADH + H+ + Folate  (cytosol)
   Genes: ols:Olsu_0804

13. 5,6,7,8-Tetrahydrofolate:NAD+ oxidoreductase, EC 1.5.1.3
   2 NAD + Tetrahydrofolate <=> 2 NADH + 2 H+ + Folate  (cytosol)
   Genes: ols:Olsu_0804

14. Dihydrofolate:NADP+ oxidoreductase, EC 1.5.1.3
   NADP + Dihydrofolate <=> NADPH + H+ + Folate  (cytosol)
   Genes: ols:Olsu_0804

15. 5,6,7,8-Tetrahydrofolate:NAD+ oxidoreductase, EC 1.5.1.3
   NADH + H+ + Dihydrofolate <=> NAD + Tetrahydrofolate  (cytosol)
   Genes: ols:Olsu_0804

Genes: apv:Apar_0867, srb:P148_SR1C001G0826, thef:E1B22_08265, ols:Olsu_0937, apv:Apar_0621, ols:Olsu_0804, shi:Shel_24890, acg:AWM71_00905, ipo:Ilyop_2595, ttr:Tter_0694

Subsystem: One carbon pool by folate